Path2Models BMID000000141586: Phosphonate and phosphinate metabolism
Organism: Acetobacter pasteurianus IFO 3283-07
2 reactions and 2 genes.
The model assigns no subsystems; reactions are grouped by the KEGG pathway of their KEGG reaction, so a group may be only a fragment of its pathway. Arrows are two-way because the pipeline did not curate directions.

reaction | equation | compartment | EC | gene rule | PMID
MNXR6705_i: Phosphonoacetate phosphonohydrolase | H2O + hydrogen phosphonatoacetate(2-) <=> H(+) + acetate + phosphate | intracellular | 3.11.1.2 | APA07_12710 | -
R10205_i: alpha-D-Ribose-1,2-cyclic-phosphate-5-phosphate + H2O <=> D-Ribose 1,5-bisphosphate | kegg_C20440 + H2O <=> alpha-D-ribose 1,5-bisphosphate | intracellular | 3.1.4.55 | APA07_11490 | -